A KEGG organism pathway
Organism: Anopheles darlingi (American malaria mosquito) (Eukaryotes > Animals > Insects > Diptera)
Genes are placed on KEGG's reference pathway by orthology. The organism may not use every step.
Only part of this genome's gene assignments is listed here.

[Reaction sequence 1 (genes listed for only part of it)]
1) Palmitoyl-CoA => trans-Hexadec-2-enoyl-CoA. Palmitoyl-CoA + FAD <=> trans-Hexadec-2-enoyl-CoA + FADH2 (R01279, EC 1.3.8.7, 1.3.8.9). Catalysed by acyl-CoA dehydrogenase: Mcad (125954464); very long chain acyl-CoA dehydrogenase: 125952667.
2) trans-Hexadec-2-enoyl-CoA <=> (S)-3-Hydroxyhexadecanoyl-CoA. (S)-3-Hydroxyhexadecanoyl-CoA <=> trans-Hexadec-2-enoyl-CoA + H2O (R04738, EC 4.2.1.17). Catalysed by enoyl-CoA hydratase: Echs1 (125957560); enoyl-CoA hydratase / long-chain 3-hydroxyacyl-CoA dehydrogenase: Mtpalpha (125948689).
3) (S)-3-Hydroxyhexadecanoyl-CoA <=> 3-Oxopalmitoyl-CoA. (S)-3-Hydroxyhexadecanoyl-CoA + NAD+ <=> 3-Oxopalmitoyl-CoA + NADH + H+ (R04737, EC 1.1.1.211). Catalysed by enoyl-CoA hydratase / long-chain 3-hydroxyacyl-CoA dehydrogenase: Mtpalpha.
4) 3-Oxopalmitoyl-CoA <=> Tetradecanoyl-CoA + Acetyl-CoA. Tetradecanoyl-CoA + Acetyl-CoA <=> CoA + 3-Oxopalmitoyl-CoA (R03991, EC 2.3.1.16). Catalysed by acetyl-CoA acyltransferase 2: yip2 (125957612); acetyl-CoA acyltransferase: Mtpbeta (125958377).
5) Tetradecanoyl-CoA => trans-Tetradec-2-enoyl-CoA. Tetradecanoyl-CoA + FAD <=> trans-Tetradec-2-enoyl-CoA + FADH2 (R03990, EC 1.3.8.7, 1.3.8.9). Catalysed by acyl-CoA dehydrogenase: Mcad; very long chain acyl-CoA dehydrogenase: 125952667.
6) trans-Tetradec-2-enoyl-CoA <=> (S)-3-Hydroxytetradecanoyl-CoA. (S)-3-Hydroxytetradecanoyl-CoA <=> trans-Tetradec-2-enoyl-CoA + H2O (R04740, EC 4.2.1.17). Catalysed by enoyl-CoA hydratase: Echs1; enoyl-CoA hydratase / long-chain 3-hydroxyacyl-CoA dehydrogenase: Mtpalpha.
7) (S)-3-Hydroxytetradecanoyl-CoA <=> 3-Oxotetradecanoyl-CoA. (S)-3-Hydroxytetradecanoyl-CoA + NAD+ <=> 3-Oxotetradecanoyl-CoA + NADH (R04739, EC 1.1.1.211). Catalysed by enoyl-CoA hydratase / long-chain 3-hydroxyacyl-CoA dehydrogenase: Mtpalpha.
8) 3-Oxotetradecanoyl-CoA <=> Lauroyl-CoA + Acetyl-CoA. Lauroyl-CoA + Acetyl-CoA <=> CoA + 3-Oxotetradecanoyl-CoA (R03858, EC 2.3.1.16). Catalysed by acetyl-CoA acyltransferase 2: yip2; acetyl-CoA acyltransferase: Mtpbeta.
9) Lauroyl-CoA => 2-trans-Dodecenoyl-CoA. Lauroyl-CoA + FAD <=> 2-trans-Dodecenoyl-CoA + FADH2 (R03857, EC 1.3.8.7). Catalysed by acyl-CoA dehydrogenase: Mcad.
10) 2-trans-Dodecenoyl-CoA <=> (S)-3-Hydroxydodecanoyl-CoA. (S)-3-Hydroxydodecanoyl-CoA <=> 2-trans-Dodecenoyl-CoA + H2O (R04170, EC 4.2.1.17). Catalysed by enoyl-CoA hydratase: Echs1; enoyl-CoA hydratase / long-chain 3-hydroxyacyl-CoA dehydrogenase: Mtpalpha.
11) (S)-3-Hydroxydodecanoyl-CoA <=> 3-Oxododecanoyl-CoA. (S)-3-Hydroxydodecanoyl-CoA + NAD+ <=> 3-Oxododecanoyl-CoA + NADH + H+ (R04741, EC 1.1.1.211). Catalysed by enoyl-CoA hydratase / long-chain 3-hydroxyacyl-CoA dehydrogenase: Mtpalpha.
12) 3-Oxododecanoyl-CoA <=> Decanoyl-CoA + Acetyl-CoA. Decanoyl-CoA + Acetyl-CoA <=> CoA + 3-Oxododecanoyl-CoA (R04742, EC 2.3.1.16). Catalysed by acetyl-CoA acyltransferase 2: yip2; acetyl-CoA acyltransferase: Mtpbeta.
13) Decanoyl-CoA => trans-Dec-2-enoyl-CoA. Decanoyl-CoA + FAD <=> trans-Dec-2-enoyl-CoA + FADH2 (R04754, EC 1.3.8.7). Catalysed by acyl-CoA dehydrogenase: Mcad.
14) trans-Dec-2-enoyl-CoA <=> (S)-Hydroxydecanoyl-CoA. (S)-Hydroxydecanoyl-CoA <=> trans-Dec-2-enoyl-CoA + H2O (R04744, EC 4.2.1.17). Catalysed by enoyl-CoA hydratase: Echs1; enoyl-CoA hydratase / long-chain 3-hydroxyacyl-CoA dehydrogenase: Mtpalpha.
15) (S)-Hydroxydecanoyl-CoA <=> 3-Oxodecanoyl-CoA. (S)-Hydroxydecanoyl-CoA + NAD+ <=> 3-Oxodecanoyl-CoA + NADH + H+ (R04743, EC 1.1.1.211). Catalysed by enoyl-CoA hydratase / long-chain 3-hydroxyacyl-CoA dehydrogenase: Mtpalpha.
16) 3-Oxodecanoyl-CoA <=> Octanoyl-CoA + Acetyl-CoA. Octanoyl-CoA + Acetyl-CoA <=> CoA + 3-Oxodecanoyl-CoA (R03778, EC 2.3.1.16). Catalysed by acetyl-CoA acyltransferase 2: yip2; acetyl-CoA acyltransferase: Mtpbeta.
17) Octanoyl-CoA => trans-Oct-2-enoyl-CoA. Octanoyl-CoA + FAD <=> trans-Oct-2-enoyl-CoA + FADH2 (R03777, EC 1.3.8.7). Catalysed by acyl-CoA dehydrogenase: Mcad.
18) trans-Oct-2-enoyl-CoA <=> (S)-3-Hydroxyoctanoyl-CoA. (S)-3-Hydroxyoctanoyl-CoA <=> trans-Oct-2-enoyl-CoA + H2O (R04746, EC 4.2.1.17). Catalysed by enoyl-CoA hydratase: Echs1; enoyl-CoA hydratase / long-chain 3-hydroxyacyl-CoA dehydrogenase: Mtpalpha.
19) (S)-3-Hydroxyoctanoyl-CoA <=> 3-Oxooctanoyl-CoA. (S)-3-Hydroxyoctanoyl-CoA + NAD+ <=> 3-Oxooctanoyl-CoA + NADH + H+ (R04745, EC 1.1.1.211). Catalysed by enoyl-CoA hydratase / long-chain 3-hydroxyacyl-CoA dehydrogenase: Mtpalpha.
20) 3-Oxooctanoyl-CoA <=> Hexanoyl-CoA + Acetyl-CoA. Hexanoyl-CoA + Acetyl-CoA <=> CoA + 3-Oxooctanoyl-CoA (R04747, EC 2.3.1.16). Catalysed by acetyl-CoA acyltransferase 2: yip2; acetyl-CoA acyltransferase: Mtpbeta.
21) Hexanoyl-CoA => trans-Hex-2-enoyl-CoA. Hexanoyl-CoA + FAD <=> trans-Hex-2-enoyl-CoA + FADH2 (R04751, EC 1.3.8.1, 1.3.8.5, 1.3.8.7). Catalysed by butyryl-CoA dehydrogenase: 125952366; acyl-CoA dehydrogenase: Mcad; short-chain 2-methylacyl-CoA dehydrogenase: 125952006.
22) trans-Hex-2-enoyl-CoA <=> (S)-Hydroxyhexanoyl-CoA. (S)-Hydroxyhexanoyl-CoA <=> trans-Hex-2-enoyl-CoA + H2O (R04749, EC 4.2.1.17). Catalysed by enoyl-CoA hydratase: Echs1; enoyl-CoA hydratase / long-chain 3-hydroxyacyl-CoA dehydrogenase: Mtpalpha.
23) (S)-Hydroxyhexanoyl-CoA <=> 3-Oxohexanoyl-CoA. (S)-Hydroxyhexanoyl-CoA + NAD+ <=> 3-Oxohexanoyl-CoA + NADH + H+ (R04748, EC 1.1.1.211). Catalysed by enoyl-CoA hydratase / long-chain 3-hydroxyacyl-CoA dehydrogenase: Mtpalpha.
24) 3-Oxohexanoyl-CoA <=> Butanoyl-CoA + Acetyl-CoA. Acetyl-CoA + Butanoyl-CoA <=> CoA + 3-Oxohexanoyl-CoA (R01177, EC 2.3.1.16). Catalysed by acetyl-CoA acyltransferase 2: yip2; acetyl-CoA acyltransferase: Mtpbeta.
25) Butanoyl-CoA <=> Crotonoyl-CoA. Butanoyl-CoA + FAD <=> FADH2 + Crotonoyl-CoA (R01175, EC 1.3.8.1, 1.3.8.7). Catalysed by butyryl-CoA dehydrogenase: 125952366; acyl-CoA dehydrogenase: Mcad; short-chain 2-methylacyl-CoA dehydrogenase: 125952006.
26) Crotonoyl-CoA <=> (S)-3-Hydroxybutanoyl-CoA. (S)-3-Hydroxybutanoyl-CoA <=> Crotonoyl-CoA + H2O (R03026, EC 4.2.1.17). Catalysed by enoyl-CoA hydratase: Echs1; enoyl-CoA hydratase / long-chain 3-hydroxyacyl-CoA dehydrogenase: Mtpalpha.
27) (S)-3-Hydroxybutanoyl-CoA <=> Acetoacetyl-CoA. Reaction R01975.
28) Acetoacetyl-CoA <=> Acetyl-CoA. 2 Acetyl-CoA <=> CoA + Acetoacetyl-CoA (R00238, EC 2.3.1.16). Catalysed by acetyl-CoA acyltransferase 2: yip2; acetyl-CoA acyltransferase: Mtpbeta.

[Reaction sequence 2]
1) Acyl-CoA + Acetyl-CoA => 3-Oxoacyl-CoA. Acyl-CoA + Acetyl-CoA <=> CoA + 3-Oxoacyl-CoA (R00391, EC 2.3.1.16). Catalysed by acetyl-CoA acyltransferase 2: yip2; acetyl-CoA acyltransferase: Mtpbeta.
2) 3-Oxoacyl-CoA => (3S)-3-Hydroxyacyl-CoA. (3S)-3-Hydroxyacyl-CoA + NAD+ <=> 3-Oxoacyl-CoA + NADH + H+ (R01778, EC 1.1.1.211). Catalysed by enoyl-CoA hydratase / long-chain 3-hydroxyacyl-CoA dehydrogenase: Mtpalpha.
3) (3S)-3-Hydroxyacyl-CoA => trans-2,3-Dehydroacyl-CoA. (3S)-3-Hydroxyacyl-CoA <=> trans-2,3-Dehydroacyl-CoA + H2O (R02685, EC 4.2.1.17). Catalysed by enoyl-CoA hydratase: Echs1; enoyl-CoA hydratase / long-chain 3-hydroxyacyl-CoA dehydrogenase: Mtpalpha.
4) trans-2,3-Dehydroacyl-CoA => Acyl-CoA. Acyl-CoA + NADP+ <=> trans-2,3-Dehydroacyl-CoA + NADPH + H+ (R07162, EC 1.3.1.38). Catalysed by mitochondrial enoyl-[acyl-carrier protein] reductase / trans-2-enoyl-CoA reductase: 125957559.
5) From the substrate of step 1: Butanoyl-CoA + Acetyl-CoA <=> 3-Oxohexanoyl-CoA. Reaction R01177 (yip2, Mtpbeta), as in step 24 of reaction sequence 1.
6) 3-Oxohexanoyl-CoA <=> (S)-Hydroxyhexanoyl-CoA. Reaction R04748 (Mtpalpha), as in step 23 of reaction sequence 1.
7) (S)-Hydroxyhexanoyl-CoA <=> trans-Hex-2-enoyl-CoA. Reaction R04749 (Echs1, Mtpalpha), as in step 22 of reaction sequence 1.
8) trans-Hex-2-enoyl-CoA => Hexanoyl-CoA. trans-Hex-2-enoyl-CoA + NADPH + H+ <=> Hexanoyl-CoA + NADP+ (R06985, EC 1.3.1.38). Catalysed by mitochondrial enoyl-[acyl-carrier protein] reductase / trans-2-enoyl-CoA reductase: 125957559.
9) Hexanoyl-CoA + Acetyl-CoA <=> 3-Oxooctanoyl-CoA. Reaction R04747 (yip2, Mtpbeta), as in step 20 of reaction sequence 1.
10) 3-Oxooctanoyl-CoA <=> (S)-3-Hydroxyoctanoyl-CoA. Reaction R04745 (Mtpalpha), as in step 19 of reaction sequence 1.
11) (S)-3-Hydroxyoctanoyl-CoA <=> trans-Oct-2-enoyl-CoA. Reaction R04746 (Echs1, Mtpalpha), as in step 18 of reaction sequence 1.
12) trans-Oct-2-enoyl-CoA => Octanoyl-CoA. Octanoyl-CoA + NADP+ <=> trans-Oct-2-enoyl-CoA + NADPH + H+ (R03776, EC 1.3.1.38). Catalysed by mitochondrial enoyl-[acyl-carrier protein] reductase / trans-2-enoyl-CoA reductase: 125957559.
13) Octanoyl-CoA + Acetyl-CoA <=> 3-Oxodecanoyl-CoA. Reaction R03778 (yip2, Mtpbeta), as in step 16 of reaction sequence 1.
14) 3-Oxodecanoyl-CoA <=> (S)-Hydroxydecanoyl-CoA. Reaction R04743 (Mtpalpha), as in step 15 of reaction sequence 1.
15) (S)-Hydroxydecanoyl-CoA <=> trans-Dec-2-enoyl-CoA. Reaction R04744 (Echs1, Mtpalpha), as in step 14 of reaction sequence 1.
16) trans-Dec-2-enoyl-CoA => Decanoyl-CoA. Decanoyl-CoA + NADP+ <=> trans-Dec-2-enoyl-CoA + NADPH + H+ (R04753, EC 1.3.1.38). Catalysed by mitochondrial enoyl-[acyl-carrier protein] reductase / trans-2-enoyl-CoA reductase: 125957559.
17) Decanoyl-CoA + Acetyl-CoA <=> 3-Oxododecanoyl-CoA. Reaction R04742 (yip2, Mtpbeta), as in step 12 of reaction sequence 1.
18) 3-Oxododecanoyl-CoA <=> (S)-3-Hydroxydodecanoyl-CoA. Reaction R04741 (Mtpalpha), as in step 11 of reaction sequence 1.
19) (S)-3-Hydroxydodecanoyl-CoA <=> 2-trans-Dodecenoyl-CoA. Reaction R04170 (Echs1, Mtpalpha), as in step 10 of reaction sequence 1.
20) 2-trans-Dodecenoyl-CoA => Lauroyl-CoA. Lauroyl-CoA + NADP+ <=> 2-trans-Dodecenoyl-CoA + NADPH + H+ (R03856, EC 1.3.1.38). Catalysed by mitochondrial enoyl-[acyl-carrier protein] reductase / trans-2-enoyl-CoA reductase: 125957559.
21) Lauroyl-CoA + Acetyl-CoA <=> 3-Oxotetradecanoyl-CoA. Reaction R03858 (yip2, Mtpbeta), as in step 8 of reaction sequence 1.
22) 3-Oxotetradecanoyl-CoA <=> (S)-3-Hydroxytetradecanoyl-CoA. Reaction R04739 (Mtpalpha), as in step 7 of reaction sequence 1.
23) (S)-3-Hydroxytetradecanoyl-CoA <=> trans-Tetradec-2-enoyl-CoA. Reaction R04740 (Echs1, Mtpalpha), as in step 6 of reaction sequence 1.
24) trans-Tetradec-2-enoyl-CoA => Tetradecanoyl-CoA. Tetradecanoyl-CoA + NADP+ <=> trans-Tetradec-2-enoyl-CoA + NADPH + H+ (R03989, EC 1.3.1.38). Catalysed by mitochondrial enoyl-[acyl-carrier protein] reductase / trans-2-enoyl-CoA reductase: 125957559.
25) Tetradecanoyl-CoA + Acetyl-CoA <=> 3-Oxopalmitoyl-CoA. Reaction R03991 (yip2, Mtpbeta), as in step 4 of reaction sequence 1.
26) 3-Oxopalmitoyl-CoA <=> (S)-3-Hydroxyhexadecanoyl-CoA. Reaction R04737 (Mtpalpha), as in step 3 of reaction sequence 1.
27) (S)-3-Hydroxyhexadecanoyl-CoA <=> trans-Hexadec-2-enoyl-CoA. Reaction R04738 (Echs1, Mtpalpha), as in step 2 of reaction sequence 1.
28) trans-Hexadec-2-enoyl-CoA => Palmitoyl-CoA. Palmitoyl-CoA + NADP+ <=> trans-Hexadec-2-enoyl-CoA + NADPH + H+ (R01278, EC 1.3.1.38). Catalysed by mitochondrial enoyl-[acyl-carrier protein] reductase / trans-2-enoyl-CoA reductase: 125957559.

[Reaction sequence 3 (genes listed for only part of it)]
1) Acetyl-[acyl-carrier protein] + Malonyl-[acyl-carrier protein] => Acetoacetyl-[acp]. Acetyl-[acyl-carrier protein] + Malonyl-[acyl-carrier protein] <=> Acetoacetyl-[acp] + CO2 + Acyl-carrier protein (R04355, EC 2.3.1.179). Catalysed by 3-oxoacyl-[acyl-carrier-protein] synthase II: 125949037.
2) Acetoacetyl-[acp] => (3R)-3-Hydroxybutanoyl-[acyl-carrier protein]. Reaction R04533.
3) (3R)-3-Hydroxybutanoyl-[acyl-carrier protein] => But-2-enoyl-[acyl-carrier protein]. Reaction R04428.
4) But-2-enoyl-[acyl-carrier protein] => Butyryl-[acp]. Butyryl-[acp] + NADP+ <=> But-2-enoyl-[acyl-carrier protein] + NADPH + H+ (R04430, EC 1.3.1.-). Catalysed by mitochondrial enoyl-[acyl-carrier protein] reductase / trans-2-enoyl-CoA reductase: 125957559.
5) Butyryl-[acp] + Malonyl-[acyl-carrier protein] => 3-Oxohexanoyl-[acp]. Butyryl-[acp] + Malonyl-[acyl-carrier protein] <=> 3-Oxohexanoyl-[acp] + CO2 + Acyl-carrier protein (R04952, EC 2.3.1.179). Catalysed by 3-oxoacyl-[acyl-carrier-protein] synthase II: 125949037.
6) 3-Oxohexanoyl-[acp] => (3R)-3-Hydroxyhexanoyl-[acyl-carrier protein]. Reaction R04953.
7) (3R)-3-Hydroxyhexanoyl-[acyl-carrier protein] => trans-Hex-2-enoyl-[acp]. Reaction R04954.
8) trans-Hex-2-enoyl-[acp] => Hexanoyl-[acp]. Hexanoyl-[acp] + NADP+ <=> trans-Hex-2-enoyl-[acp] + NADPH + H+ (R04956, EC 1.3.1.-). Catalysed by mitochondrial enoyl-[acyl-carrier protein] reductase / trans-2-enoyl-CoA reductase: 125957559.
9) Hexanoyl-[acp] + Malonyl-[acyl-carrier protein] => 3-Oxooctanoyl-[acp]. Hexanoyl-[acp] + Malonyl-[acyl-carrier protein] <=> 3-Oxooctanoyl-[acp] + CO2 + Acyl-carrier protein (R04957, EC 2.3.1.179). Catalysed by 3-oxoacyl-[acyl-carrier-protein] synthase II: 125949037.
10) 3-Oxooctanoyl-[acp] => (3R)-3-Hydroxyoctanoyl-[acyl-carrier protein]. Reaction R04536.
11) (3R)-3-Hydroxyoctanoyl-[acyl-carrier protein] => trans-Oct-2-enoyl-[acp]. Reaction R04537.
12) trans-Oct-2-enoyl-[acp] => Octanoyl-[acp]. Octanoyl-[acp] + NADP+ <=> trans-Oct-2-enoyl-[acp] + NADPH + H+ (R04959, EC 1.3.1.-). Catalysed by mitochondrial enoyl-[acyl-carrier protein] reductase / trans-2-enoyl-CoA reductase: 125957559.
13) Octanoyl-[acp] + Malonyl-[acyl-carrier protein] => 3-Oxodecanoyl-[acp]. Octanoyl-[acp] + Malonyl-[acyl-carrier protein] <=> 3-Oxodecanoyl-[acp] + CO2 + Acyl-carrier protein (R04960, EC 2.3.1.179). Catalysed by 3-oxoacyl-[acyl-carrier-protein] synthase II: 125949037.
14) 3-Oxodecanoyl-[acp] => (3R)-3-Hydroxydecanoyl-[acyl-carrier protein]. Reaction R04534.
15) (3R)-3-Hydroxydecanoyl-[acyl-carrier protein] => trans-Dec-2-enoyl-[acp]. Reaction R04535.
16) trans-Dec-2-enoyl-[acp] => Decanoyl-[acp]. Decanoyl-[acp] + NADP+ <=> trans-Dec-2-enoyl-[acp] + NADPH + H+ (R04962, EC 1.3.1.-). Catalysed by mitochondrial enoyl-[acyl-carrier protein] reductase / trans-2-enoyl-CoA reductase: 125957559.
17) Decanoyl-[acp] + Malonyl-[acyl-carrier protein] => 3-Oxododecanoyl-[acp]. Decanoyl-[acp] + Malonyl-[acyl-carrier protein] <=> 3-Oxododecanoyl-[acp] + CO2 + Acyl-carrier protein (R04963, EC 2.3.1.179). Catalysed by 3-oxoacyl-[acyl-carrier-protein] synthase II: 125949037.
18) 3-Oxododecanoyl-[acp] => (3R)-3-Hydroxydodecanoyl-[acyl-carrier protein]. Reaction R04964.
19) (3R)-3-Hydroxydodecanoyl-[acyl-carrier protein] => trans-Dodec-2-enoyl-[acp]. Reaction R04965.
20) trans-Dodec-2-enoyl-[acp] => Dodecanoyl-[acyl-carrier protein]. Dodecanoyl-[acyl-carrier protein] + NADP+ <=> trans-Dodec-2-enoyl-[acp] + NADPH + H+ (R04725, EC 1.3.1.-). Catalysed by mitochondrial enoyl-[acyl-carrier protein] reductase / trans-2-enoyl-CoA reductase: 125957559.
21) Dodecanoyl-[acyl-carrier protein] + Malonyl-[acyl-carrier protein] => 3-Oxotetradecanoyl-[acp]. Dodecanoyl-[acyl-carrier protein] + Malonyl-[acyl-carrier protein] <=> 3-Oxotetradecanoyl-[acp] + CO2 + Acyl-carrier protein (R04726, EC 2.3.1.179). Catalysed by 3-oxoacyl-[acyl-carrier-protein] synthase II: 125949037.
22) 3-Oxotetradecanoyl-[acp] => (3R)-3-Hydroxytetradecanoyl-[acyl-carrier protein]. Reaction R04566.
23) (3R)-3-Hydroxytetradecanoyl-[acyl-carrier protein] => trans-Tetradec-2-enoyl-[acp]. Reaction R04568.
24) trans-Tetradec-2-enoyl-[acp] => Tetradecanoyl-[acp]. Tetradecanoyl-[acp] + NADP+ <=> trans-Tetradec-2-enoyl-[acp] + NADPH + H+ (R04967, EC 1.3.1.-). Catalysed by mitochondrial enoyl-[acyl-carrier protein] reductase / trans-2-enoyl-CoA reductase: 125957559.
25) Tetradecanoyl-[acp] + Malonyl-[acyl-carrier protein] => 3-Oxohexadecanoyl-[acp]. Tetradecanoyl-[acp] + Malonyl-[acyl-carrier protein] <=> 3-Oxohexadecanoyl-[acp] + CO2 + Acyl-carrier protein (R04968, EC 2.3.1.179). Catalysed by 3-oxoacyl-[acyl-carrier-protein] synthase II: 125949037.
26) 3-Oxohexadecanoyl-[acp] => (3R)-3-Hydroxypalmitoyl-[acyl-carrier protein]. Reaction R04543.
27) (3R)-3-Hydroxypalmitoyl-[acyl-carrier protein] => trans-Hexadec-2-enoyl-[acp]. Reaction R04544.
28) trans-Hexadec-2-enoyl-[acp] => Hexadecanoyl-[acp]. Hexadecanoyl-[acp] + NADP+ <=> trans-Hexadec-2-enoyl-[acp] + NADPH + H+ (R04970, EC 1.3.1.-). Catalysed by mitochondrial enoyl-[acyl-carrier protein] reductase / trans-2-enoyl-CoA reductase: 125957559.

[Reaction sequence 4 (genes listed for only part of it)]
1) (6Z,9Z,12Z,15Z,18Z,21Z)-Tetracosahexaenoyl-CoA => (2E,6Z,9Z,12Z,15Z,18Z,21Z)-Tetracosaheptaenoyl-CoA. Reaction R07934.
2) (2E,6Z,9Z,12Z,15Z,18Z,21Z)-Tetracosaheptaenoyl-CoA => (3R,6Z,9Z,12Z,15Z,18Z,21Z)-3-Hydroxytetracosahexaenoyl-CoA. (3R,6Z,9Z,12Z,15Z,18Z,21Z)-3-Hydroxytetracosahexaenoyl-CoA <=> (2E,6Z,9Z,12Z,15Z,18Z,21Z)-Tetracosaheptaenoyl-CoA + H2O (R07935, EC 4.2.1.119). Catalysed by (3R)-3-hydroxyacyl-CoA dehydrogenase / 3a,7a,12a-trihydroxy-5b-cholest-24-enoyl-CoA hydratase / enoyl-CoA hydratase 2: 125950779.
3) (3R,6Z,9Z,12Z,15Z,18Z,21Z)-3-Hydroxytetracosahexaenoyl-CoA => (6Z,9Z,12Z,15Z,18Z,21Z)-3-Oxotetracosahexaenoyl-CoA. (3R,6Z,9Z,12Z,15Z,18Z,21Z)-3-Hydroxytetracosahexaenoyl-CoA + NAD+ <=> (6Z,9Z,12Z,15Z,18Z,21Z)-3-Oxotetracosahexaenoyl-CoA + NADH + H+ (R07936, EC 1.1.1.-). Catalysed by (3R)-3-hydroxyacyl-CoA dehydrogenase / 3a,7a,12a-trihydroxy-5b-cholest-24-enoyl-CoA hydratase / enoyl-CoA hydratase 2: 125950779.
4) (6Z,9Z,12Z,15Z,18Z,21Z)-3-Oxotetracosahexaenoyl-CoA => (4Z,7Z,10Z,13Z,16Z,19Z)-Docosahexaenoyl-CoA. (4Z,7Z,10Z,13Z,16Z,19Z)-Docosahexaenoyl-CoA + Acetyl-CoA <=> CoA + (6Z,9Z,12Z,15Z,18Z,21Z)-3-Oxotetracosahexaenoyl-CoA (R07937, EC 2.3.1.176). Catalysed by sterol carrier protein 2: ScpX (125950145).
5) New starting compound: (6Z,9Z,12Z,15Z,18Z)-Tetracosapentaenoyl-CoA => (2E,6Z,9Z,12Z,15Z,18Z)-Tetracosahexaenoyl-CoA. Reaction R07950.
6) (2E,6Z,9Z,12Z,15Z,18Z)-Tetracosahexaenoyl-CoA => (3R,6Z,9Z,12Z,15Z,18Z)-3-Hydroxytetracosapentaenoyl-CoA. (3R,6Z,9Z,12Z,15Z,18Z)-3-Hydroxytetracosapentaenoyl-CoA <=> (2E,6Z,9Z,12Z,15Z,18Z)-Tetracosahexaenoyl-CoA + H2O (R07951, EC 4.2.1.119). Catalysed by (3R)-3-hydroxyacyl-CoA dehydrogenase / 3a,7a,12a-trihydroxy-5b-cholest-24-enoyl-CoA hydratase / enoyl-CoA hydratase 2: 125950779.
7) (3R,6Z,9Z,12Z,15Z,18Z)-3-Hydroxytetracosapentaenoyl-CoA => (6Z,9Z,12Z,15Z,18Z)-3-Oxotetracosapentaenoyl-CoA. (3R,6Z,9Z,12Z,15Z,18Z)-3-Hydroxytetracosapentaenoyl-CoA + NAD+ <=> (6Z,9Z,12Z,15Z,18Z)-3-Oxotetracosapentaenoyl-CoA + NADH + H+ (R07952, EC 1.1.1.-). Catalysed by (3R)-3-hydroxyacyl-CoA dehydrogenase / 3a,7a,12a-trihydroxy-5b-cholest-24-enoyl-CoA hydratase / enoyl-CoA hydratase 2: 125950779.
8) (6Z,9Z,12Z,15Z,18Z)-3-Oxotetracosapentaenoyl-CoA => (4Z,7Z,10Z,13Z,16Z)-Docosapentaenoyl-CoA. (4Z,7Z,10Z,13Z,16Z)-Docosapentaenoyl-CoA + Acetyl-CoA <=> CoA + (6Z,9Z,12Z,15Z,18Z)-3-Oxotetracosapentaenoyl-CoA (R07953, EC 2.3.1.176). Catalysed by sterol carrier protein 2: ScpX.

[Further reactions]
- Acetyl-CoA => Malonyl-CoA. ATP + Acetyl-CoA + HCO3- <=> ADP + Orthophosphate + Malonyl-CoA (R00742, EC 6.4.1.2). Catalysed by acetyl-CoA carboxylase / biotin carboxylase 1: ACC (125957033).
- Hexadecanoic acid => Palmitoyl-CoA. ATP + Hexadecanoic acid + CoA <=> AMP + Palmitoyl-CoA + Diphosphate (R01280, EC 6.2.1.3). Catalysed by long-chain-fatty-acid---CoA ligase: bgm (125952319).
- Hexadecanoyl-[acp] => 3-Oxostearoyl-[acp]. Hexadecanoyl-[acp] + Malonyl-[acyl-carrier protein] <=> 3-Oxostearoyl-[acp] + Acyl-carrier protein + CO2 (R07762, EC 2.3.1.179, 2.3.1.199). Catalysed by 3-oxoacyl-[acyl-carrier-protein] synthase II: 125949037; elongation of very long chain fatty acids protein 6: Baldspot (125955313).
- Palmitoyl-CoA => 3-Oxostearoyl-CoA. Malonyl-CoA + Palmitoyl-CoA <=> 3-Oxostearoyl-CoA + CoA + CO2 (R07758, EC 2.3.1.199). Catalysed by elongation of very long chain fatty acids protein 6: Baldspot.
- 3-Oxostearoyl-CoA => 3-Hydroxyoctadecanoyl-CoA. 3-Oxostearoyl-CoA + NADPH + H+ <=> 3-Hydroxyoctadecanoyl-CoA + NADP+ (R07759, EC 1.1.1.330). Catalysed by 17beta-estradiol 17-dehydrogenase / very-long-chain 3-oxoacyl-CoA reductase: spidey (125950655).
- 3-Hydroxyoctadecanoyl-CoA => (2E)-Octadecenoyl-CoA. 3-Hydroxyoctadecanoyl-CoA <=> (2E)-Octadecenoyl-CoA + H2O (R07760, EC 4.2.1.134). Catalysed by very-long-chain (3R)-3-hydroxyacyl-CoA dehydratase: Hacd1 (125949410).
- (2E)-Octadecenoyl-CoA => Stearoyl-CoA. (2E)-Octadecenoyl-CoA + NADPH + H+ <=> Stearoyl-CoA + NADP+ (R07761, EC 1.3.1.93). Catalysed by very-long-chain enoyl-CoA reductase: Sc2 (125957000).
- L-Palmitoylcarnitine => Palmitoyl-CoA. Palmitoyl-CoA + L-Carnitine <=> CoA + L-Palmitoylcarnitine (R01923, EC 2.3.1.21). Catalysed by carnitine O-palmitoyltransferase 1, liver isoform: whd (125948978); carnitine O-palmitoyltransferase 2: CPT2 (125950418).
- Malonate => Malonyl-CoA. ATP + Malonate + CoA <=> AMP + Diphosphate + Malonyl-CoA (R12300, EC 6.2.1.76, 6.2.1.-). Catalysed by malonyl-CoA/methylmalonyl-CoA synthetase: Acsf3 (125958197).

[Other genes on the map]
- 125952171: 17beta-estradiol 17-dehydrogenase / 3alpha(17beta)-hydroxysteroid dehydrogenase (NAD+) / 3-oxoacyl-[acyl-carrier protein] reductase alpha subunit [K13370; EC 1.1.1.62, 1.1.1.239]

The pathway described above: Fatty acid metabolism - Anopheles darlingi (American malaria mosquito)
KEGG pathway adar01212
Class: Pathway map

[Modules complete in this genome]
- beta-Oxidation, acyl-CoA synthesis (M00086)
- Fatty acid elongation in endoplasmic reticulum (M00415)
- Fatty acid biosynthesis, elongation (M00083)
- Fatty acid elongation in mitochondria (M00085)
- beta-Oxidation (M00087)
